Pathway: Exopolysaccharide biosynthesis - Achromobacter xylosoxidans NH44784-1996
KEGG pathway axo00543
Organism: Achromobacter xylosoxidans NH44784-1996 (Prokaryotes > Bacteria > Betaproteobacteria > Achromobacter)
Genes are placed on KEGG's reference pathway by orthology. The organism may not use every step.
Class: Metabolism > Glycan biosynthesis and metabolism

## Genes
- NH44784_061031: glycosyl transferase, group 1 [K03208]
- NH44784_061021: Colanic acid biosynthesis acetyltransferase WcaF [K03818; EC 2.3.1.-]
- NH44784_003871: Probable poly(beta-D-mannuronate) O-acetylase [K19294]
- NH44784_003851: hypothetical protein [K19295]
- NH44784_003861: cell morphology protein [K19295]
- NH44784_003901: cell morphology protein [K19296]
- NH44784_039501: Biofilm PGA synthesis N-glycosyltransferase PgaC [K11936; EC 2.4.1.-]
- NH44784_039491: Biofilm PGA synthesis auxiliary protein PgaD [K11937]
- NH44784_060851: Serine acetyltransferase [K00640; EC 2.3.1.30]
